One subsystem of Generic genome-scale metabolic model of Homo sapiens (vttresearch/Comp2GPR), a genome-scale metabolic model of Homo sapiens: 9 reactions and 6 genes.
The model file names no subsystems; reactions are grouped by the subsystem or pathway that their identifiers have in BiGG, VMH, KEGG or MetaCyc, so a group may be only a fragment of its pathway.

1. L-Cysteine:oxygen oxidoreductase, EC 1.13.11.20
   cysteine + O2 -> 3-sulfinoalanine + 2 H+  (cytosol)
   Genes: CDO1
   Evidence: PMID 7524679

2. 3-sulfino-L-alanine carboxy-lyase, EC 4.1.1.15, 4.1.1.29
   3-sulfinoalanine + 2 H+ -> CO2 + hypotaurine  (cytosol)
   Genes: GAD1 or CSAD
   Evidence: PMID 1516767, 6128735, 6956856

3. hypotaurine to taurine conversion
   2 hypotaurine + O2 -> 2 taurine  (cytosol) Closed in the default model.

4. hypotaurine:NAD+ oxidoreductase
   H+ + NADH + taurine -> H2O + hypotaurine + NAD+  (cytosol)
   Evidence: PMID 13979247, 16680556, 7295801 Closed in the default model.

5. transport of taurine (cytosol to peroxisome)
   Na+ [cytosol] + taurine [cytosol] <-> Na+ [peroxisome] + taurine [peroxisome]
   Genes: SLC6A6

6. 3-sulfinoalanine to L-cysteate conversion
   2 3-sulfinoalanine + 2 H+ + O2 -> 2 L-cysteate  (cytosol)

7. 3-sulfo-L-alanine carboxy-lyase (taurine-forming), EC 4.1.1.15, 4.1.1.29
   H+ + L-cysteate -> CO2 + taurine  (cytosol)
   Genes: CSAD

8. Cysteamine:oxygen oxidoreductase, EC 1.13.11.19
   cysteamine + O2 -> H+ + hypotaurine  (cytosol)
   Genes: ADO
   Evidence: PMID 17153586, 17581819, 3657558

9. L-cystine thiocysteine-lyase (deaminating, EC 4.4.1.1, 4.4.1.13, 4.4.1.35
   cystine + H2O -> H+ + NH3 + pyruvate + thiocysteine  (cytosol)
   Genes: CTH

Genes: CDO1, GAD1, CSAD, ADO, SLC6A6, CTH

Subsystem: Taurine and hypotaurine metabolism